# Metabolic pathways - Corynebacterium pseudotuberculosis 1002 (part 1 of 5)
KEGG pathway cpk01100
Organism: Corynebacterium pseudotuberculosis 1002 (Prokaryotes > Bacteria > Actinomycetota > Corynebacterium)
Genes are placed on KEGG's reference pathway by orthology. The organism may not use every step.
Class: Pathway map

[Fatty acid biosynthesis, elongation (module M00083, complete in this genome)]
(1) Acetyl-[acyl-carrier protein] + Malonyl-[acyl-carrier protein] <=> Acetoacetyl-[acp]. Acetyl-[acyl-carrier protein] + Malonyl-[acyl-carrier protein] <=> Acetoacetyl-[acp] + CO2 + Acyl-carrier protein (R04355, EC 2.3.1.-). Catalysed by fatty acid synthase, bacteria type: CP1002_04860.
(2) Acetoacetyl-[acp] <=> (3R)-3-Hydroxybutanoyl-[acyl-carrier protein]. (3R)-3-Hydroxybutanoyl-[acyl-carrier protein] + NADP+ <=> Acetoacetyl-[acp] + NADPH + H+ (R04533, EC 2.3.1.-). Catalysed by fatty acid synthase, bacteria type: CP1002_04860.
(3) (3R)-3-Hydroxybutanoyl-[acyl-carrier protein] <=> But-2-enoyl-[acyl-carrier protein]. (3R)-3-Hydroxybutanoyl-[acyl-carrier protein] <=> But-2-enoyl-[acyl-carrier protein] + H2O (R04428, EC 2.3.1.-). Catalysed by fatty acid synthase, bacteria type: CP1002_04860.
(4) But-2-enoyl-[acyl-carrier protein] <=> Butyryl-[acp]. Butyryl-[acp] + NAD+ <=> But-2-enoyl-[acyl-carrier protein] + NADH + H+ (R04429, EC 2.3.1.-). Catalysed by fatty acid synthase, bacteria type: CP1002_04860.
(5) Butyryl-[acp] + Malonyl-[acyl-carrier protein] <=> 3-Oxohexanoyl-[acp]. Butyryl-[acp] + Malonyl-[acyl-carrier protein] <=> 3-Oxohexanoyl-[acp] + CO2 + Acyl-carrier protein (R04952, EC 2.3.1.-). Catalysed by fatty acid synthase, bacteria type: CP1002_04860.
(6) 3-Oxohexanoyl-[acp] <=> (3R)-3-Hydroxyhexanoyl-[acyl-carrier protein]. (3R)-3-Hydroxyhexanoyl-[acyl-carrier protein] + NADP+ <=> 3-Oxohexanoyl-[acp] + NADPH + H+ (R04953, EC 2.3.1.-). Catalysed by fatty acid synthase, bacteria type: CP1002_04860.
(7) (3R)-3-Hydroxyhexanoyl-[acyl-carrier protein] <=> trans-Hex-2-enoyl-[acp]. (3R)-3-Hydroxyhexanoyl-[acyl-carrier protein] <=> trans-Hex-2-enoyl-[acp] + H2O (R04954, EC 2.3.1.-). Catalysed by fatty acid synthase, bacteria type: CP1002_04860.
(8) trans-Hex-2-enoyl-[acp] <=> Hexanoyl-[acp]. Hexanoyl-[acp] + NAD+ <=> trans-Hex-2-enoyl-[acp] + NADH + H+ (R04955, EC 2.3.1.-). Catalysed by fatty acid synthase, bacteria type: CP1002_04860.
(9) Hexanoyl-[acp] + Malonyl-[acyl-carrier protein] <=> 3-Oxooctanoyl-[acp]. Hexanoyl-[acp] + Malonyl-[acyl-carrier protein] <=> 3-Oxooctanoyl-[acp] + CO2 + Acyl-carrier protein (R04957, EC 2.3.1.-). Catalysed by fatty acid synthase, bacteria type: CP1002_04860.
(10) 3-Oxooctanoyl-[acp] <=> (3R)-3-Hydroxyoctanoyl-[acyl-carrier protein]. (3R)-3-Hydroxyoctanoyl-[acyl-carrier protein] + NADP+ <=> 3-Oxooctanoyl-[acp] + NADPH + H+ (R04536, EC 2.3.1.-). Catalysed by fatty acid synthase, bacteria type: CP1002_04860.
(11) (3R)-3-Hydroxyoctanoyl-[acyl-carrier protein] <=> trans-Oct-2-enoyl-[acp]. (3R)-3-Hydroxyoctanoyl-[acyl-carrier protein] <=> trans-Oct-2-enoyl-[acp] + H2O (R04537, EC 2.3.1.-). Catalysed by fatty acid synthase, bacteria type: CP1002_04860.
(12) trans-Oct-2-enoyl-[acp] <=> Octanoyl-[acp]. Octanoyl-[acp] + NAD+ <=> trans-Oct-2-enoyl-[acp] + NADH + H+ (R04958, EC 2.3.1.-). Catalysed by fatty acid synthase, bacteria type: CP1002_04860.
(13) Octanoyl-[acp] + Malonyl-[acyl-carrier protein] <=> 3-Oxodecanoyl-[acp]. Octanoyl-[acp] + Malonyl-[acyl-carrier protein] <=> 3-Oxodecanoyl-[acp] + CO2 + Acyl-carrier protein (R04960, EC 2.3.1.-). Catalysed by fatty acid synthase, bacteria type: CP1002_04860.
(14) 3-Oxodecanoyl-[acp] <=> (3R)-3-Hydroxydecanoyl-[acyl-carrier protein]. (3R)-3-Hydroxydecanoyl-[acyl-carrier protein] + NADP+ <=> 3-Oxodecanoyl-[acp] + NADPH (R04534, EC 2.3.1.-). Catalysed by fatty acid synthase, bacteria type: CP1002_04860.
(15) (3R)-3-Hydroxydecanoyl-[acyl-carrier protein] <=> trans-Dec-2-enoyl-[acp]. (3R)-3-Hydroxydecanoyl-[acyl-carrier protein] <=> trans-Dec-2-enoyl-[acp] + H2O (R04535, EC 2.3.1.-). Catalysed by fatty acid synthase, bacteria type: CP1002_04860.
(16) trans-Dec-2-enoyl-[acp] <=> Decanoyl-[acp]. Decanoyl-[acp] + NAD+ <=> trans-Dec-2-enoyl-[acp] + NADH + H+ (R04961, EC 2.3.1.-). Catalysed by fatty acid synthase, bacteria type: CP1002_04860.
(17) Decanoyl-[acp] + Malonyl-[acyl-carrier protein] <=> 3-Oxododecanoyl-[acp]. Decanoyl-[acp] + Malonyl-[acyl-carrier protein] <=> 3-Oxododecanoyl-[acp] + CO2 + Acyl-carrier protein (R04963, EC 2.3.1.-). Catalysed by fatty acid synthase, bacteria type: CP1002_04860.
(18) 3-Oxododecanoyl-[acp] <=> (3R)-3-Hydroxydodecanoyl-[acyl-carrier protein]. (3R)-3-Hydroxydodecanoyl-[acyl-carrier protein] + NADP+ <=> 3-Oxododecanoyl-[acp] + NADPH + H+ (R04964, EC 2.3.1.-). Catalysed by fatty acid synthase, bacteria type: CP1002_04860.
(19) (3R)-3-Hydroxydodecanoyl-[acyl-carrier protein] <=> trans-Dodec-2-enoyl-[acp]. (3R)-3-Hydroxydodecanoyl-[acyl-carrier protein] <=> trans-Dodec-2-enoyl-[acp] + H2O (R04965, EC 2.3.1.-). Catalysed by fatty acid synthase, bacteria type: CP1002_04860.
(20) trans-Dodec-2-enoyl-[acp] <=> Dodecanoyl-[acyl-carrier protein]. Dodecanoyl-[acyl-carrier protein] + NAD+ <=> trans-Dodec-2-enoyl-[acp] + NADH + H+ (R04724, EC 2.3.1.-). Catalysed by fatty acid synthase, bacteria type: CP1002_04860.
(21) Dodecanoyl-[acyl-carrier protein] + Malonyl-[acyl-carrier protein] <=> 3-Oxotetradecanoyl-[acp]. Dodecanoyl-[acyl-carrier protein] + Malonyl-[acyl-carrier protein] <=> 3-Oxotetradecanoyl-[acp] + CO2 + Acyl-carrier protein (R04726, EC 2.3.1.-). Catalysed by fatty acid synthase, bacteria type: CP1002_04860.
(22) 3-Oxotetradecanoyl-[acp] <=> (3R)-3-Hydroxytetradecanoyl-[acyl-carrier protein]. (3R)-3-Hydroxytetradecanoyl-[acyl-carrier protein] + NADP+ <=> 3-Oxotetradecanoyl-[acp] + NADPH + H+ (R04566, EC 2.3.1.-). Catalysed by fatty acid synthase, bacteria type: CP1002_04860.
(23) (3R)-3-Hydroxytetradecanoyl-[acyl-carrier protein] <=> trans-Tetradec-2-enoyl-[acp]. (3R)-3-Hydroxytetradecanoyl-[acyl-carrier protein] <=> trans-Tetradec-2-enoyl-[acp] + H2O (R04568, EC 2.3.1.-). Catalysed by fatty acid synthase, bacteria type: CP1002_04860.
(24) trans-Tetradec-2-enoyl-[acp] <=> Tetradecanoyl-[acp]. Tetradecanoyl-[acp] + NAD+ <=> trans-Tetradec-2-enoyl-[acp] + NADH + H+ (R04966, EC 2.3.1.-). Catalysed by fatty acid synthase, bacteria type: CP1002_04860.
(25) Tetradecanoyl-[acp] + Malonyl-[acyl-carrier protein] <=> 3-Oxohexadecanoyl-[acp]. Tetradecanoyl-[acp] + Malonyl-[acyl-carrier protein] <=> 3-Oxohexadecanoyl-[acp] + CO2 + Acyl-carrier protein (R04968, EC 2.3.1.-). Catalysed by fatty acid synthase, bacteria type: CP1002_04860.
(26) 3-Oxohexadecanoyl-[acp] <=> (3R)-3-Hydroxypalmitoyl-[acyl-carrier protein]. (3R)-3-Hydroxypalmitoyl-[acyl-carrier protein] + NADP+ <=> 3-Oxohexadecanoyl-[acp] + NADPH + H+ (R04543, EC 2.3.1.-). Catalysed by fatty acid synthase, bacteria type: CP1002_04860.
(27) (3R)-3-Hydroxypalmitoyl-[acyl-carrier protein] <=> trans-Hexadec-2-enoyl-[acp]. (3R)-3-Hydroxypalmitoyl-[acyl-carrier protein] <=> trans-Hexadec-2-enoyl-[acp] + H2O (R04544, EC 2.3.1.-). Catalysed by fatty acid synthase, bacteria type: CP1002_04860.
(28) trans-Hexadec-2-enoyl-[acp] <=> Hexadecanoyl-[acp]. Hexadecanoyl-[acp] + NAD+ <=> trans-Hexadec-2-enoyl-[acp] + NADH + H+ (R04969, EC 2.3.1.-). Catalysed by fatty acid synthase, bacteria type: CP1002_04860.

[Citrate cycle (TCA cycle, Krebs cycle) (module M00009, complete in this genome)]
(1) Acetyl-CoA + Oxaloacetate <=> Citrate. Citrate + CoA <=> Acetyl-CoA + H2O + Oxaloacetate (R00351, EC 2.3.3.1). Catalysed by citrate synthase: CP1002_10090.
(2) Citrate <=> Isocitrate. Citrate <=> cis-Aconitate + H2O (R01325, EC 4.2.1.3). Catalysed by aconitate hydratase: acnA (CP1002_07710). Then: Isocitrate <=> cis-Aconitate + H2O (R01900, EC 4.2.1.3). Catalysed by aconitate hydratase: acnA. Alternatively: Citrate <=> Isocitrate (R01324, EC 4.2.1.3). Catalysed by aconitate hydratase: acnA.
(3) Isocitrate <=> 2-Oxoglutarate. Isocitrate + NADP+ <=> Oxalosuccinate + NADPH + H+ (R01899, EC 1.1.1.42). Catalysed by isocitrate dehydrogenase: CP1002_02320. Then: Oxalosuccinate <=> 2-Oxoglutarate + CO2 (R00268, EC 1.1.1.42). Catalysed by isocitrate dehydrogenase: CP1002_02320. Alternatively: Isocitrate + NADP+ <=> 2-Oxoglutarate + CO2 + NADPH + H+ (R00267, EC 1.1.1.42). Catalysed by isocitrate dehydrogenase: CP1002_02320.
(4) 2-Oxoglutarate + Enzyme N6-(lipoyl)lysine => [Dihydrolipoyllysine-residue succinyltransferase] S-succinyldihydrolipoyllysine. 2-Oxoglutarate + Thiamin diphosphate <=> 3-Carboxy-1-hydroxypropyl-ThPP + CO2 (R00621, EC 1.2.4.2). Catalysed by multifunctional 2-oxoglutarate metabolism enzyme: CP1002_09125. Then: 3-Carboxy-1-hydroxypropyl-ThPP + Enzyme N6-(lipoyl)lysine <=> [Dihydrolipoyllysine-residue succinyltransferase] S-succinyldihydrolipoyllysine + Thiamin diphosphate (R03316, EC 1.2.4.2). Catalysed by multifunctional 2-oxoglutarate metabolism enzyme: CP1002_09125. Alternatively: 2-Oxoglutarate + Enzyme N6-(lipoyl)lysine <=> [Dihydrolipoyllysine-residue succinyltransferase] S-succinyldihydrolipoyllysine + CO2 (R01700, EC 1.2.4.2). Catalysed by multifunctional 2-oxoglutarate metabolism enzyme: CP1002_09125.
(5) [Dihydrolipoyllysine-residue succinyltransferase] S-succinyldihydrolipoyllysine => Succinyl-CoA + Enzyme N6-(dihydrolipoyl)lysine. Succinyl-CoA + Enzyme N6-(dihydrolipoyl)lysine <=> CoA + [Dihydrolipoyllysine-residue succinyltransferase] S-succinyldihydrolipoyllysine (R02570, EC 2.3.1.61). Catalysed by multifunctional 2-oxoglutarate metabolism enzyme: CP1002_09125.
(6) Enzyme N6-(dihydrolipoyl)lysine <=> Enzyme N6-(lipoyl)lysine. Enzyme N6-(dihydrolipoyl)lysine + NAD+ <=> Enzyme N6-(lipoyl)lysine + NADH + H+ (R07618, EC 1.8.1.4). Catalysed by dihydrolipoyl dehydrogenase: lpdA (CP1002_01235).
(7) Succinyl-CoA <=> Succinate. Succinyl-CoA + Acetate <=> Acetyl-CoA + Succinate (R10343, EC 2.8.3.18). Catalysed by succinyl-CoA:acetate CoA-transferase: CP1002_04500.
(8) Succinate <=> Fumarate. Quinone + Succinate <=> Hydroquinone + Fumarate (R02164, EC 1.3.5.1). Catalysed by succinate dehydrogenase flavoprotein subunit: CP1002_01250; succinate dehydrogenase iron-sulfur subunit: CP1002_01255; succinate dehydrogenase cytochrome b subunit: CP1002_01245.
(9) Fumarate <=> (S)-Malate. (S)-Malate <=> Fumarate + H2O (R01082, EC 4.2.1.2). Catalysed by fumarate hydratase, class II: CP1002_09430.
(10) (S)-Malate <=> Oxaloacetate. (S)-Malate + NAD+ <=> Oxaloacetate + NADH + H+ (R00342, EC 1.1.1.37). Catalysed by malate dehydrogenase: CP1002_05115. Alternatively: (S)-Malate + Quinone <=> Oxaloacetate + Hydroquinone (R00361, EC 1.1.5.4). Catalysed by malate dehydrogenase (quinone): mqo (CP1002_06615).

[De novo purine biosynthesis, PRPP + glutamine => IMP (module M00048, complete in this genome)]
(1) 5-Phospho-alpha-D-ribose 1-diphosphate + L-Glutamine <=> 5-Phosphoribosylamine. 5-Phosphoribosylamine + Diphosphate + L-Glutamate <=> L-Glutamine + 5-Phospho-alpha-D-ribose 1-diphosphate + H2O (R01072, EC 2.4.2.14). Catalysed by amidophosphoribosyltransferase: CP1002_04420.
(2) 5-Phosphoribosylamine <=> 5'-Phosphoribosylglycinamide. ATP + 5-Phosphoribosylamine + Glycine <=> ADP + Orthophosphate + 5'-Phosphoribosylglycinamide (R04144, EC 6.3.4.13). Catalysed by phosphoribosylamine---glycine ligase: purD (CP1002_04345).
(3) 5'-Phosphoribosylglycinamide <=> 5'-Phosphoribosyl-N-formylglycinamide. 10-Formyltetrahydrofolate + 5'-Phosphoribosylglycinamide <=> Tetrahydrofolate + 5'-Phosphoribosyl-N-formylglycinamide (R04325, EC 2.1.2.2). Catalysed by phosphoribosylglycinamide formyltransferase 1: CP1002_09890. Alternatively: Formate + ATP + 5'-Phosphoribosylglycinamide <=> ADP + Orthophosphate + 5'-Phosphoribosyl-N-formylglycinamide (R06974, EC 6.3.1.21). Catalysed by phosphoribosylglycinamide formyltransferase 2: CP1002_03850.
(4) 5'-Phosphoribosyl-N-formylglycinamide <=> 2-(Formamido)-N1-(5'-phosphoribosyl)acetamidine. ATP + 5'-Phosphoribosyl-N-formylglycinamide + L-Glutamine + H2O <=> ADP + Orthophosphate + 2-(Formamido)-N1-(5'-phosphoribosyl)acetamidine + L-Glutamate (R04463, EC 6.3.5.3). Catalysed by phosphoribosylformylglycinamidine synthase subunit PurS: purS (CP1002_04385); phosphoribosylformylglycinamidine synthase subunit PurQ / glutaminase: purQ (CP1002_04390); phosphoribosylformylglycinamidine synthase subunit PurL: purL (CP1002_04395).
(5) 2-(Formamido)-N1-(5'-phosphoribosyl)acetamidine <=> Aminoimidazole ribotide. ATP + 2-(Formamido)-N1-(5'-phosphoribosyl)acetamidine <=> ADP + Orthophosphate + Aminoimidazole ribotide (R04208, EC 6.3.3.1). Catalysed by phosphoribosylformylglycinamidine cyclo-ligase: CP1002_04425.
(6) Aminoimidazole ribotide <=> 5-Carboxyamino-1-(5-phospho-D-ribosyl)imidazole. ATP + Aminoimidazole ribotide + HCO3- <=> ADP + Orthophosphate + 5-Carboxyamino-1-(5-phospho-D-ribosyl)imidazole (R07404, EC 6.3.4.18). Catalysed by 5-(carboxyamino)imidazole ribonucleotide synthase: CP1002_02485.
(7) 5-Carboxyamino-1-(5-phospho-D-ribosyl)imidazole <=> 1-(5-Phospho-D-ribosyl)-5-amino-4-imidazolecarboxylate (R07405, EC 5.4.99.18). Catalysed by 5-(carboxyamino)imidazole ribonucleotide mutase: purE (CP1002_02490).
(8) 1-(5-Phospho-D-ribosyl)-5-amino-4-imidazolecarboxylate <=> 1-(5'-Phosphoribosyl)-5-amino-4-(N-succinocarboxamide)-imidazole. ATP + 1-(5-Phospho-D-ribosyl)-5-amino-4-imidazolecarboxylate + L-Aspartate <=> ADP + Orthophosphate + 1-(5'-Phosphoribosyl)-5-amino-4-(N-succinocarboxamide)-imidazole (R04591, EC 6.3.2.6). Catalysed by phosphoribosylaminoimidazole-succinocarboxamide synthase: CP1002_04365.
(9) 1-(5'-Phosphoribosyl)-5-amino-4-(N-succinocarboxamide)-imidazole <=> 1-(5'-Phosphoribosyl)-5-amino-4-imidazolecarboxamide. 1-(5'-Phosphoribosyl)-5-amino-4-(N-succinocarboxamide)-imidazole <=> Fumarate + 1-(5'-Phosphoribosyl)-5-amino-4-imidazolecarboxamide (R04559, EC 4.3.2.2). Catalysed by adenylosuccinate lyase: CP1002_04360.
(10) 1-(5'-Phosphoribosyl)-5-amino-4-imidazolecarboxamide <=> 1-(5'-Phosphoribosyl)-5-formamido-4-imidazolecarboxamide. 10-Formyltetrahydrofolate + 1-(5'-Phosphoribosyl)-5-amino-4-imidazolecarboxamide <=> Tetrahydrofolate + 1-(5'-Phosphoribosyl)-5-formamido-4-imidazolecarboxamide (R04560, EC 2.1.2.3). Catalysed by phosphoribosylaminoimidazolecarboxamide formyltransferase / IMP cyclohydrolase: purH (CP1002_09885).
(11) 1-(5'-Phosphoribosyl)-5-formamido-4-imidazolecarboxamide <=> IMP. IMP + H2O <=> 1-(5'-Phosphoribosyl)-5-formamido-4-imidazolecarboxamide (R01127, EC 3.5.4.10). Catalysed by phosphoribosylaminoimidazolecarboxamide formyltransferase / IMP cyclohydrolase: purH.

[Pentose phosphate pathway (Pentose phosphate cycle) (module M00004, complete in this genome)]
(1) beta-D-Glucose 6-phosphate <=> D-Glucono-1,5-lactone 6-phosphate. beta-D-Glucose 6-phosphate + NADP+ <=> D-Glucono-1,5-lactone 6-phosphate + NADPH + H+ (R02736, EC 1.1.1.363, 1.1.1.49). Catalysed by glucose-6-phosphate 1-dehydrogenase: CP1002_07595. Alternatively: beta-D-Glucose 6-phosphate + NAD+ <=> D-Glucono-1,5-lactone 6-phosphate + NADH + H+ (R10907, EC 1.1.1.363). Catalysed by glucose-6-phosphate 1-dehydrogenase: CP1002_07595.
(2) D-Glucono-1,5-lactone 6-phosphate <=> 6-Phospho-D-gluconate. D-Glucono-1,5-lactone 6-phosphate + H2O <=> 6-Phospho-D-gluconate (R02035, EC 3.1.1.31). Catalysed by 6-phosphogluconolactonase: pgl (CP1002_07585).
(3) 6-Phospho-D-gluconate <=> D-Ribulose 5-phosphate. 6-Phospho-D-gluconate + NADP+ <=> D-Ribulose 5-phosphate + CO2 + NADPH + H+ (R01528, EC 1.1.1.44). Catalysed by 6-phosphogluconate dehydrogenase: gndA (CP1002_08070). Alternatively: 6-Phospho-D-gluconate + NAD+ <=> D-Ribulose 5-phosphate + CO2 + NADH + H+ (R10221, EC 1.1.1.343). Catalysed by 6-phosphogluconate dehydrogenase: gndA.
(4) D-Ribulose 5-phosphate <=> D-Xylulose 5-phosphate (R01529, EC 5.1.3.1). Catalysed by ribulose-phosphate 3-epimerase: rpe (CP1002_07510).
(5) From the product of step 3: D-Ribulose 5-phosphate <=> D-Ribose 5-phosphate. D-Ribose 5-phosphate <=> D-Ribulose 5-phosphate (R01056, EC 5.3.1.6). Catalysed by ribose 5-phosphate isomerase B: CP1002_05055.
(6) D-Ribose 5-phosphate + D-Xylulose 5-phosphate <=> Sedoheptulose 7-phosphate + D-Glyceraldehyde 3-phosphate. Sedoheptulose 7-phosphate + D-Glyceraldehyde 3-phosphate <=> D-Ribose 5-phosphate + D-Xylulose 5-phosphate (R01641, EC 2.2.1.1). Catalysed by transketolase: CP1002_07605.
(7) Sedoheptulose 7-phosphate + D-Glyceraldehyde 3-phosphate <=> D-Erythrose 4-phosphate + D-Fructose 6-phosphate (R08575, EC 2.2.1.2). Catalysed by transaldolase: tal (CP1002_07600).
(8) D-Erythrose 4-phosphate + D-Xylulose 5-phosphate <=> D-Fructose 6-phosphate + D-Glyceraldehyde 3-phosphate. D-Fructose 6-phosphate + D-Glyceraldehyde 3-phosphate <=> D-Erythrose 4-phosphate + D-Xylulose 5-phosphate (R01067, EC 2.2.1.1). Catalysed by transketolase: CP1002_07605.
(9) D-Fructose 6-phosphate <=> alpha-D-Glucose 6-phosphate. alpha-D-Glucose 6-phosphate <=> D-Fructose 6-phosphate (R13199, EC 5.3.1.9). Catalysed by glucose-6-phosphate isomerase: CP1002_09920.
(10) alpha-D-Glucose 6-phosphate <=> beta-D-Glucose 6-phosphate (R02739, EC 5.1.3.15, 5.3.1.9). Catalysed by glucose-6-phosphate 1-epimerase: CP1002_10450; glucose-6-phosphate isomerase: CP1002_09920.

[Glycolysis (Embden-Meyerhof pathway), glucose => pyruvate (module M00001, complete in this genome)]
(1) alpha-D-Glucose <=> alpha-D-Glucose 6-phosphate. ATP + alpha-D-Glucose <=> ADP + alpha-D-Glucose 6-phosphate (R01786, EC 2.7.1.2). Catalysed by glucokinase: CP1002_06005, CP1002_10395. Alternatively: Polyphosphate + alpha-D-Glucose <=> Polyphosphate + alpha-D-Glucose 6-phosphate (R02189, EC 2.7.1.63). Catalysed by polyphosphate glucokinase: CP1002_07045.
(2) alpha-D-Glucose 6-phosphate <=> D-Fructose 6-phosphate. Reaction R13199 (CP1002_09920), as in step 9 of module M00004.
(3) D-Fructose 6-phosphate <=> D-Fructose 1,6-bisphosphate. ATP + D-Fructose 6-phosphate <=> ADP + D-Fructose 1,6-bisphosphate (R00756, EC 2.7.1.11). Catalysed by ATP-dependent phosphofructokinase / diphosphate-dependent phosphofructokinase: CP1002_08715.
(4) D-Fructose 1,6-bisphosphate <=> Glycerone phosphate + D-Glyceraldehyde 3-phosphate (R01068, EC 4.1.2.13). Catalysed by fructose-bisphosphate aldolase, class II: fbaA (CP1002_03735).
(5) Glycerone phosphate <=> D-Glyceraldehyde 3-phosphate. D-Glyceraldehyde 3-phosphate <=> Glycerone phosphate (R01015, EC 5.3.1.1). Catalysed by triosephosphate isomerase (TIM): CP1002_07570.
(6) D-Glyceraldehyde 3-phosphate <=> 3-Phospho-D-glyceroyl phosphate. D-Glyceraldehyde 3-phosphate + Orthophosphate + NAD+ <=> 3-Phospho-D-glyceroyl phosphate + NADH + H+ (R01061, EC 1.2.1.12). Catalysed by glyceraldehyde 3-phosphate dehydrogenase (phosphorylating): gap (CP1002_07560), CP1002_09650.
(7) 3-Phospho-D-glyceroyl phosphate <=> 3-Phospho-D-glycerate. ATP + 3-Phospho-D-glycerate <=> ADP + 3-Phospho-D-glyceroyl phosphate (R01512, EC 2.7.2.3). Catalysed by phosphoglycerate kinase: CP1002_07565.
(8) 3-Phospho-D-glycerate <=> 2-Phospho-D-glycerate. 2-Phospho-D-glycerate <=> 3-Phospho-D-glycerate (R01518, EC 5.4.2.11). Catalysed by 2,3-bisphosphoglycerate-dependent phosphoglycerate mutase: CP1002_01325.
(9) 2-Phospho-D-glycerate <=> Phosphoenolpyruvate. 2-Phospho-D-glycerate <=> Phosphoenolpyruvate + H2O (R00658, EC 4.2.1.11). Catalysed by enolase 1/2/3: CP1002_09550.
(10) Phosphoenolpyruvate <=> Pyruvate. ATP + Pyruvate <=> ADP + Phosphoenolpyruvate (R00200, EC 2.7.1.40). Catalysed by pyruvate kinase: pyk (CP1002_06340).

[Histidine biosynthesis, PRPP => histidine (module M00026, complete in this genome)]
(1) 5-Phospho-alpha-D-ribose 1-diphosphate <=> 1-(5-Phospho-D-ribosyl)-ATP. 1-(5-Phospho-D-ribosyl)-ATP + Diphosphate <=> ATP + 5-Phospho-alpha-D-ribose 1-diphosphate (R01071, EC 2.4.2.17). Catalysed by ATP phosphoribosyltransferase: CP1002_07875.
(2) 1-(5-Phospho-D-ribosyl)-ATP <=> Phosphoribosyl-AMP. 1-(5-Phospho-D-ribosyl)-ATP + H2O <=> Phosphoribosyl-AMP + Diphosphate (R04035, EC 3.6.1.31). Catalysed by phosphoribosyl-ATP pyrophosphohydrolase: CP1002_07870.
(3) Phosphoribosyl-AMP <=> 5-(5-Phospho-D-ribosylaminoformimino)-1-(5-phosphoribosyl)-imidazole-4-carboxamide. Phosphoribosyl-AMP + H2O <=> 5-(5-Phospho-D-ribosylaminoformimino)-1-(5-phosphoribosyl)-imidazole-4-carboxamide (R04037, EC 3.5.4.19). Catalysed by phosphoribosyl-AMP cyclohydrolase: hisI (CP1002_06320).
(4) 5-(5-Phospho-D-ribosylaminoformimino)-1-(5-phosphoribosyl)-imidazole-4-carboxamide <=> N-(5'-Phospho-D-1'-ribulosylformimino)-5-amino-1-(5''-phospho-D-ribosyl)-4-imidazolecarboxamide (R04640, EC 5.3.1.16). Catalysed by phosphoribosyl isomerase A: priA (CP1002_06305).
(5) N-(5'-Phospho-D-1'-ribulosylformimino)-5-amino-1-(5''-phospho-D-ribosyl)-4-imidazolecarboxamide <=> D-erythro-1-(Imidazol-4-yl)glycerol 3-phosphate. N-(5'-Phospho-D-1'-ribulosylformimino)-5-amino-1-(5''-phospho-D-ribosyl)-4-imidazolecarboxamide + L-Glutamine <=> D-erythro-1-(Imidazol-4-yl)glycerol 3-phosphate + 1-(5'-Phosphoribosyl)-5-amino-4-imidazolecarboxamide + L-Glutamate (R04558, EC 4.3.2.10). Catalysed by imidazole glycerol-phosphate synthase subunit HisF: hisF (CP1002_06315); imidazole glycerol-phosphate synthase subunit HisH: hisH (CP1002_06300).
(6) D-erythro-1-(Imidazol-4-yl)glycerol 3-phosphate <=> 3-(Imidazol-4-yl)-2-oxopropyl phosphate. D-erythro-1-(Imidazol-4-yl)glycerol 3-phosphate <=> 3-(Imidazol-4-yl)-2-oxopropyl phosphate + H2O (R03457, EC 4.2.1.19). Catalysed by imidazoleglycerol-phosphate dehydratase: hisB (CP1002_06285).
(7) 3-(Imidazol-4-yl)-2-oxopropyl phosphate <=> L-Histidinol phosphate. L-Histidinol phosphate + 2-Oxoglutarate <=> 3-(Imidazol-4-yl)-2-oxopropyl phosphate + L-Glutamate (R03243, EC 2.6.1.9). Catalysed by histidinol-phosphate aminotransferase: hisC (CP1002_00615), CP1002_05630, CP1002_06280.
(8) L-Histidinol phosphate <=> L-Histidinol. L-Histidinol phosphate + H2O <=> L-Histidinol + Orthophosphate (R03013, EC 3.1.3.15). Catalysed by histidinol-phosphatase: hisN (CP1002_02885).
(9) L-Histidinol <=> L-Histidinal. L-Histidinol + NAD+ <=> L-Histidinal + NADH + H+ (R03012, EC 1.1.1.23). Catalysed by histidinol dehydrogenase: hisD (CP1002_06275).
(10) L-Histidinal <=> L-Histidine. L-Histidinal + H2O + NAD+ <=> L-Histidine + NADH + H+ (R01163, EC 1.1.1.23). Catalysed by histidinol dehydrogenase: hisD.

[Lysine biosynthesis, succinyl-DAP pathway, aspartate => lysine (module M00016, complete in this genome)]
(1) L-Aspartate <=> 4-Phospho-L-aspartate. ATP + L-Aspartate <=> ADP + 4-Phospho-L-aspartate (R00480, EC 2.7.2.4). Catalysed by aspartate kinase: CP1002_00880.
(2) 4-Phospho-L-aspartate <=> L-Aspartate 4-semialdehyde. L-Aspartate 4-semialdehyde + Orthophosphate + NADP+ <=> 4-Phospho-L-aspartate + NADPH + H+ (R02291, EC 1.2.1.11). Catalysed by aspartate-semialdehyde dehydrogenase: CP1002_00890.
(3) L-Aspartate 4-semialdehyde <=> (2S,4S)-4-Hydroxy-2,3,4,5-tetrahydrodipicolinate. L-Aspartate 4-semialdehyde + Pyruvate <=> (2S,4S)-4-Hydroxy-2,3,4,5-tetrahydrodipicolinate + H2O (R10147, EC 4.3.3.7). Catalysed by 4-hydroxy-tetrahydrodipicolinate synthase: CP1002_04910, dapA (CP1002_06755), CP1002_10425.
(4) (2S,4S)-4-Hydroxy-2,3,4,5-tetrahydrodipicolinate <=> 2,3,4,5-Tetrahydrodipicolinate. 2,3,4,5-Tetrahydrodipicolinate + NAD+ + H2O <=> (2S,4S)-4-Hydroxy-2,3,4,5-tetrahydrodipicolinate + NADH + H+ (R04198, EC 1.17.1.8). Catalysed by 4-hydroxy-tetrahydrodipicolinate reductase: CP1002_06745. Alternatively: 2,3,4,5-Tetrahydrodipicolinate + NADP+ + H2O <=> (2S,4S)-4-Hydroxy-2,3,4,5-tetrahydrodipicolinate + NADPH + H+ (R04199, EC 1.17.1.8). Catalysed by 4-hydroxy-tetrahydrodipicolinate reductase: CP1002_06745.
(5) 2,3,4,5-Tetrahydrodipicolinate <=> N-Succinyl-2-L-amino-6-oxoheptanedioate. Succinyl-CoA + 2,3,4,5-Tetrahydrodipicolinate + H2O <=> CoA + N-Succinyl-2-L-amino-6-oxoheptanedioate (R04365, EC 2.3.1.117). Catalysed by 2,3,4,5-tetrahydropyridine-2,6-dicarboxylate N-succinyltransferase: CP1002_09225, dapD (CP1002_09235).
(6) N-Succinyl-2-L-amino-6-oxoheptanedioate <=> N-Succinyl-LL-2,6-diaminoheptanedioate. N-Succinyl-LL-2,6-diaminoheptanedioate + 2-Oxoglutarate <=> N-Succinyl-2-L-amino-6-oxoheptanedioate + L-Glutamate (R04475, EC 2.6.1.17). Catalysed by acetylornithine/N-succinyldiaminopimelate aminotransferase: CP1002_08355.
(7) N-Succinyl-LL-2,6-diaminoheptanedioate <=> LL-2,6-Diaminoheptanedioate. N-Succinyl-LL-2,6-diaminoheptanedioate + H2O <=> Succinate + LL-2,6-Diaminoheptanedioate (R02734, EC 3.5.1.18). Catalysed by succinyl-diaminopimelate desuccinylase: CP1002_09220.
(8) LL-2,6-Diaminoheptanedioate <=> meso-2,6-Diaminoheptanedioate (R02735, EC 5.1.1.7). Catalysed by diaminopimelate epimerase: CP1002_06865.
(9) meso-2,6-Diaminoheptanedioate <=> L-Lysine. meso-2,6-Diaminoheptanedioate <=> L-Lysine + CO2 (R00451, EC 4.1.1.20). Catalysed by diaminopimelate decarboxylase: lysA (CP1002_08950), CP1002_10015.

[Cobalamin biosynthesis, cobyrinate a,c-diamide => cobalamin (module M00122, complete in this genome)]
(1) Cob(II)yrinate a,c diamide <=> Adenosyl cobyrinate a,c diamide. 2 ATP + 2 Cob(II)yrinate a,c diamide + [Reduced NADPH---hemoprotein reductase] <=> 2 Triphosphate + 2 Adenosyl cobyrinate a,c diamide + [Oxidized NADPH---hemoprotein reductase] (R12184, EC 2.5.1.17). Catalysed by cob(I)alamin adenosyltransferase: CP1002_04580; cob(I)alamin adenosyltransferase: cobO (CP1002_06630).
(2) Adenosyl cobyrinate a,c diamide <=> Adenosyl cobyrinate hexaamide. Adenosyl cobyrinate a,c diamide + 4 L-Glutamine + 4 ATP + 4 H2O <=> Adenosyl cobyrinate hexaamide + 4 L-Glutamate + 4 Orthophosphate + 4 ADP (R05225, EC 6.3.5.10). Catalysed by adenosylcobyric acid synthase: CP1002_06595.
(3) Adenosyl cobyrinate hexaamide <=> Adenosyl cobinamide. ATP + Adenosyl cobyrinate hexaamide + (R)-1-Aminopropan-2-ol <=> ADP + Orthophosphate + Adenosyl cobinamide (R07302, EC 6.3.1.10). Catalysed by adenosylcobinamide-phosphate synthase: cobD (CP1002_05610).
(4) Adenosyl cobinamide <=> Adenosyl cobinamide phosphate. Adenosyl cobinamide + ATP <=> Adenosyl cobinamide phosphate + ADP (R05221, EC 2.7.1.156). Catalysed by adenosylcobinamide kinase / adenosylcobinamide-phosphate guanylyltransferase: CP1002_05940. Alternatively: Adenosyl cobinamide + GTP <=> Adenosyl cobinamide phosphate + GDP (R06558, EC 2.7.1.156). Catalysed by adenosylcobinamide kinase / adenosylcobinamide-phosphate guanylyltransferase: CP1002_05940.
  Alternative to steps 3-4: Adenosyl cobyrinate hexaamide <=> Adenosyl cobinamide phosphate. Adenosyl cobyrinate hexaamide + D-1-Aminopropan-2-ol O-phosphate + ATP <=> Adenosyl cobinamide phosphate + ADP + Orthophosphate (R06529, EC 6.3.1.10). Catalysed by adenosylcobinamide-phosphate synthase: cobD.
(5) Adenosyl cobinamide phosphate <=> Adenosine-GDP-cobinamide. Adenosyl cobinamide phosphate + GTP <=> Adenosine-GDP-cobinamide + Diphosphate (R05222, EC 2.7.7.62). Catalysed by adenosylcobinamide kinase / adenosylcobinamide-phosphate guanylyltransferase: CP1002_05940.
(6) New starting compound: Dimethylbenzimidazole <=> N1-(5-Phospho-alpha-D-ribosyl)-5,6-dimethylbenzimidazole. Nicotinate D-ribonucleotide + Dimethylbenzimidazole <=> Nicotinate + N1-(5-Phospho-alpha-D-ribosyl)-5,6-dimethylbenzimidazole + H+ (R04148, EC 2.4.2.21). Catalysed by nicotinate-nucleotide--dimethylbenzimidazole phosphoribosyltransferase: cobT (CP1002_05935).
(7) N1-(5-Phospho-alpha-D-ribosyl)-5,6-dimethylbenzimidazole <=> alpha-Ribazole. N1-(5-Phospho-alpha-D-ribosyl)-5,6-dimethylbenzimidazole + H2O <=> alpha-Ribazole + Orthophosphate (R04594, EC 3.1.3.73). Catalysed by ribonuclease H / adenosylcobalamin/alpha-ribazole phosphatase: CP1002_05645.
(8) Adenosine-GDP-cobinamide + alpha-Ribazole <=> Cobamide coenzyme. Cobamide coenzyme + GMP <=> Adenosine-GDP-cobinamide + alpha-Ribazole (R05223, EC 2.7.8.26). Catalysed by adenosylcobinamide-GDP ribazoletransferase: CP1002_05930.

[Gluconeogenesis, oxaloacetate => fructose-6P (module M00003, complete in this genome)]
(1) Oxaloacetate <=> Phosphoenolpyruvate. GTP + Oxaloacetate <=> GDP + Phosphoenolpyruvate + CO2 (R00431, EC 4.1.1.32). Catalysed by phosphoenolpyruvate carboxykinase (GTP): CP1002_03330. Alternatively: ITP + Oxaloacetate <=> IDP + Phosphoenolpyruvate + CO2 (R00726, EC 4.1.1.32). Catalysed by phosphoenolpyruvate carboxykinase (GTP): CP1002_03330.
(2) Phosphoenolpyruvate <=> 2-Phospho-D-glycerate. Reaction R00658 (CP1002_09550), as in step 9 of module M00001.
(3) 2-Phospho-D-glycerate <=> 3-Phospho-D-glycerate. Reaction R01518 (CP1002_01325), as in step 8 of module M00001.
(4) 3-Phospho-D-glycerate <=> 3-Phospho-D-glyceroyl phosphate. Reaction R01512 (CP1002_07565), as in step 7 of module M00001.
(5) 3-Phospho-D-glyceroyl phosphate <=> D-Glyceraldehyde 3-phosphate. Reaction R01061 (gap, CP1002_09650), as in step 6 of module M00001.
(6) D-Glyceraldehyde 3-phosphate <=> Glycerone phosphate. Reaction R01015 (CP1002_07570), as in step 5 of module M00001.
(7) Glycerone phosphate + D-Glyceraldehyde 3-phosphate <=> D-Fructose 1,6-bisphosphate. Reaction R01068 (fbaA), as in step 4 of module M00001.
(8) D-Fructose 1,6-bisphosphate <=> D-Fructose 6-phosphate. D-Fructose 1,6-bisphosphate + H2O <=> D-Fructose 6-phosphate + Orthophosphate (R00762, EC 3.1.3.11). Catalysed by fructose-1,6-bisphosphatase II: glpX (CP1002_09425).

[C5 isoprenoid biosynthesis, non-mevalonate pathway (module M00096, complete in this genome)]
(1) D-Glyceraldehyde 3-phosphate + Pyruvate <=> 1-Deoxy-D-xylulose 5-phosphate. Pyruvate + D-Glyceraldehyde 3-phosphate <=> 1-Deoxy-D-xylulose 5-phosphate + CO2 (R05636, EC 2.2.1.7). Catalysed by 1-deoxy-D-xylulose-5-phosphate synthase: dxs (CP1002_07085).
(2) 1-Deoxy-D-xylulose 5-phosphate <=> 2-C-Methyl-D-erythritol 4-phosphate. 2-C-Methyl-D-erythritol 4-phosphate + NADP+ <=> 1-Deoxy-D-xylulose 5-phosphate + NADPH + H+ (R05688, EC 1.1.1.267). Catalysed by 1-deoxy-D-xylulose-5-phosphate reductoisomerase: CP1002_06570.
(3) 2-C-Methyl-D-erythritol 4-phosphate <=> 4-(Cytidine 5'-diphospho)-2-C-methyl-D-erythritol. 2-C-Methyl-D-erythritol 4-phosphate + CTP <=> 4-(Cytidine 5'-diphospho)-2-C-methyl-D-erythritol + Diphosphate (R05633, EC 2.7.7.60). Catalysed by 2-C-methyl-D-erythritol 4-phosphate cytidylyltransferase: CP1002_04225.
(4) 4-(Cytidine 5'-diphospho)-2-C-methyl-D-erythritol <=> 2-Phospho-4-(cytidine 5'-diphospho)-2-C-methyl-D-erythritol. 4-(Cytidine 5'-diphospho)-2-C-methyl-D-erythritol + ATP <=> 2-Phospho-4-(cytidine 5'-diphospho)-2-C-methyl-D-erythritol + ADP (R05634, EC 2.7.1.148). Catalysed by 4-diphosphocytidyl-2-C-methyl-D-erythritol kinase: CP1002_09700.
